EMBL GEMs Corynebacterium falsenii 355 CFAL: Phosphate and sulfur
Organism: Corynebacterium falsenii 355 CFAL
7 reactions and 1 gene.
The model file names no subsystems; reactions are grouped by the subsystem or pathway that their identifiers have in BiGG, VMH, KEGG or MetaCyc, so a group may be only a fragment of its pathway.

reaction | equation | compartment | EC | gene rule | PMID
FDMO1: FMN dependent monooxygenase  ethanesulfonate | O2 + Ethanesulfonate + Flavin mononucleotide reduced -> Acetaldehyde + FMN + H+ + H2O + Sulfite | cytosol | - | WP_048737315.1 | -
FDMO_1: FmnRD dependent monooxygenase  methanesulfonate | Methanesulfonate + O2 + Flavin mononucleotide reduced -> Formaldehyde + FMN + H+ + H2O + Sulfite | cytosol | - | WP_048737315.1 | -
FDMO2_1: FMN dependent monooxygenase  butanesulfonate | O2 + Butanesulfonate + Flavin mononucleotide reduced -> Butanal + FMN + H+ + H2O + Sulfite | cytosol | - | WP_048737315.1 | -
FDMO3_1: FMN dependent monooxygenase  hexanesulfonate | O2 + Flavin mononucleotide reduced + Hexanesulfonate -> FMN + H+ + H2O + Sulfite + Hexanal | cytosol | - | WP_048737315.1 | -
FDMO4_1: FMN dependent monooxygenase  taurine | O2 + Taurine + Flavin mononucleotide reduced -> FMN + H+ + H2O + Sulfite + Aminoacetaldehyde | cytosol | - | WP_048737315.1 | -
FDMO5_1: FMN dependent monooxygenase  sulfoacetate | O2 + Flavin mononucleotide reduced + Sulfoacetate -> FMN + Glyoxylate + H+ + H2O + Sulfite | cytosol | - | WP_048737315.1 | -
FDMO6_1: FMN dependent monooxygenase  isethionate | O2 + Flavin mononucleotide reduced + Isethionate -> FMN + Glycolaldehyde + H+ + H2O + Sulfite | cytosol | - | WP_048737315.1 | -